Ubiquinone and other terpenoid-quinone biosynthesis in Fructilactobacillus florum
Subsystem of Lactobacillus florum 2F (Tjmoutinho/Lactobacillus), a genome-scale metabolic model of Fructilactobacillus florum. It holds 7 reactions and 1 gene.
The model file names no subsystems; reactions are grouped by the subsystem or pathway that their identifiers have in BiGG, VMH, KEGG or MetaCyc, so a group may be only a fragment of its pathway.

1. L-Tyrosine:2-oxoglutarate aminotransferase, EC 2.6.1.1, 2.6.1.5, 2.6.1.57
   2-Oxoglutarate + L-Tyrosine ⇌ L-Glutamate + p-hydroxyphenylpyruvate  (cytosol)
   Genes: 1221537_._3_._peg_._618

2. S-adenosyl-L-methionine:3-(all-trans-octaprenyl)benzene-1,2-diol 2-O-methyltransferase, EC 2.1.1.222
   S-Adenosyl-L-methionine + 2-Octaprenyl-6-hydroxyphenol → S-Adenosyl-homocysteine + H+ + 2-Octaprenyl-6-methoxyphenol  (cytosol)

3. rxn03397_c, EC 2.1.1.201
   S-Adenosyl-L-methionine + 2-Octaprenyl-6-methoxy-1,4-benzoquinone → S-Adenosyl-homocysteine + H+ + 2-Octaprenyl-3-methyl-6-methoxy-1,4-benzoquinone  (cytosol)

4. 2-Octaprenyl-3-methyl-6-methoxy-1,4-benzoquinone ,NADPH2:oxygen oxidoreductase, EC 1.14.13.-
   NADPH + O2 + H+ + 2-Octaprenyl-3-methyl-6-methoxy-1,4-benzoquinone → H2O + NADP + 2-Octaprenyl-3-methyl-5-hydroxy-6-methoxy-1,4-benzoquinone  (cytosol)

5. 3-demethylubiquinone-9 3-o-methyltransferase, EC 2.1.1.64
   S-Adenosyl-L-methionine + 2-Octaprenyl-3-methyl-5-hydroxy-6-methoxy-1,4-benzoquinone → S-Adenosyl-homocysteine + H+ + Ubiquinone-8  (cytosol)

6. all-trans-octaprenyl-diphosphate:4-hydroxybenzoate 3-octaprenyltransferase, EC 2.5.1.-, 2.5.1.39
   4-Hydroxybenzoate + Farnesylfarnesylgeraniol → PPi + H+ + 3-Octaprenyl-4-hydroxybenzoate  (cytosol)

7. 3-octaprenyl-4-hydroxybenzoate carboxy-lyase, EC 4.1.1.-
   H+ + 3-Octaprenyl-4-hydroxybenzoate → CO2 + 2-Octaprenylphenol  (cytosol)